AGORA2 Acinetobacter sp WC 323, a genome-scale metabolic model of Acinetobacter sp WC 323: subsystems with one or two reactions

- 1-Hydroxy-2-naphthoate + 2 H+ + NADH + O2 -> 1,2-Naphthalenediol + CO2 + H2O + NAD+ in the cytosol. Salicylate hydroxylase (EC 1.14.13.1), encoded by ACINWC323_RS15110.
- H+ + NADH + O2 + Salicylic acid, o-Hydroxybenzoic acid -> Catechol + CO2 + H2O + NAD+ in the cytosol. salicylate,NADH:oxygen oxidoreductase (1-hydroxylating, decarboxylating) (EC 1.14.13.1), encoded by ACINWC323_RS15110.
Subsystem: Polycyclic aromatic hydrocarbon degradation

- 5-Dehydro-4-deoxy-D-glucarate -> 2-Hydroxy-3-oxopropanoate + Pyruvate in the cytosol. 5-dehydro-4-deoxyglucarate aldolase (EC 4.1.2.20), encoded by ACINWC323_RS02095.
- 2-Hydroxy-3-oxopropanoate + Pyruvate <-> 2-Dehydro-3-deoxy-D-glucarate in the cytosol. 2-dehydro-3-deoxyglucarate aldolase (EC 4.1.2.20), encoded by ACINWC323_RS02095.
Subsystem: Ascorbate and aldarate metabolism

- 3-hydroxypropanoyl-CoA(4-) <-> H2O + acryloyl-CoA(4-) in the cytosol. 3-Hydroxypropionyl-CoA hydro-lyase, encoded by ACINWC323_RS00480 or ACINWC323_RS04120 or ACINWC323_RS00820 or ACINWC323_RS14145 or ACINWC323_RS04840 or ACINWC323_RS13005.
Subsystem: Carbon fixation pathways in prokaryotes

- 4-nitrophenyl phosphate(2-) + H2O -> H+ + phosphate + 4-Hydroxynitrobenzene, p-Nitrophenol in the cytosol. 4-Nitrophenyl phosphate phosphohydrolase (EC 3.1.3.1, 3.1.3.2, 3.1.3.41), encoded by ACINWC323_RS08060 or ACINWC323_RS16165 or ACINWC323_RS12620 or ACINWC323_RS09655.
Subsystem: Aminobenzoate degradation

- dTTP + D-Glucose 1-phosphate + H+ -> dTDP-glucose(2-) + Diphosphate in the cytosol. Glucose-1-Phosphate Thymidylyltransferase (EC 2.7.7.24), encoded by ACINWC323_RS07665 or ACINWC323_RS09310.
- dTDP-glucose(2-) -> dTDP-4-dehydro-6-deoxy-alpha-D-glucose(2-) + H2O in the cytosol. DTDPglucose 4, 6-Dehydratase (EC 4.2.1.46), encoded by ACINWC323_RS06950 or ACINWC323_RS09315.
Subsystem: Nucleotide sugar metabolism

- D-Glucose 1-phosphate + H+ + UTP <-> Diphosphate + UDPglucose in the cytosol. UTP-Glucose-1-Phosphate Uridylyltransferase (EC 2.7.7.9), encoded by ACINWC323_RS12845.
- UDPglucose <-> UDP-D-galactose(2-) in the cytosol. UDPglucose 4-Epimerase (EC 5.1.3.2), encoded by ACINWC323_RS12860 or ACINWC323_RS01825 or ACINWC323_RS00320.
Subsystem: Galactose metabolism

- L-Glutamyl-tRNA(Glu) + H+ + NADPH -> L-Glutamate 1-semialdehyde + NADP+ + tRNA (Glu) in the cytosol. glutamyl-tRNA reductase (EC 1.2.1.70), encoded by ACINWC323_RS17200.
- ATP + L-glutamate + tRNA (Glu) -> AMP + L-Glutamyl-tRNA(Glu) + Diphosphate in the cytosol. Glutamyl-tRNA synthetase (EC 6.1.1.17), encoded by ACINWC323_RS17850.
Subsystem: tRNA Charging

- CO2 + H2O <-> H+ + Bicarbonate in the cytosol. Carboxylic Acid Dissociation (EC 4.2.1.1), encoded by ACINWC323_RS11645 or ACINWC323_RS17700.
Subsystem: Miscellaneous

- H2O + Isochorismate -> 2,3-Dihydro-2,3-dihydroxybenzoate + Pyruvate in the cytosol. isochorismatase (EC 3.3.2.1), encoded by ACINWC323_RS01350 or ACINWC323_RS13580.
Subsystem: Biosynthesis of siderophore group nonribosomal peptides

- H+ + Indolepyruvate <-> CO2 + indol-3-ylacetaldehyde in the cytosol. Indole-3-pyruvate decarboxylase (EC 4.1.1.43, 4.1.1.74), encoded by ACINWC323_RS11370.
Subsystem: Transport, extracellular

- H2O + Diphosphate -> H+ + 2 phosphate in the cytosol. Inorganic Diphosphatase (EC 3.6.1.1), encoded by ACINWC323_RS16210.
Subsystem: Oxidative phosphorylation

- D-Glucose 6-phosphate + UDPglucose -> H+ + alpha,alpha-Trehalose 6-phosphate + UDP in the cytosol. alpha,alpha-trehalose-phosphate synthase (UDP-forming) (EC 2.4.1.15), encoded by ACINWC323_RS01895.
- H2O + alpha,alpha-Trehalose 6-phosphate -> phosphate + Trehalose in the cytosol. trehalose-phosphatase (EC 3.1.3.12), encoded by ACINWC323_RS01890.
Subsystem: Starch and sucrose metabolism